Organism: Providencia rustigianii DSM 4541
Category: Metabolite Pathway / Metabolic
Propagated by homology from SMP0653518

Description:
The metabolism of 1-Acyl-sn-glycero-3-phosphoethanolamine compounds represents a tightly coordinated sequence of biosynthetic and degradative processes that connect lipid metabolism with central carbon pathways such as glycolysis. The pathway typically begins with the formation of glycerol 3-phosphate, generated through the NADPH-dependent reduction of dihydroxyacetone phosphate (DHAP) by glycerol-3-phosphate dehydrogenase, linking the lipid pathway to glycolytic intermediates. This glycerol 3-phosphate then serves as a foundational scaffold for phospholipid biosynthesis. In the first acylation step, glycerol-3-phosphate acyltransferase transfers an acyl group from a corresponding acyl-CoA (such as lauroyl-, myristoyl-, or palmitoyl-CoA) to the sn-1 position, producing a lysophosphatidic acid (LysoPA) species. A second acyl chain, typically unsaturated, is added at the sn-2 position by 1-acylglycerol-3-phosphate O-acyltransferase, forming a fully acylated phosphatidic acid (PA). This PA is then activated by CDP-diglyceride synthetase using cytidine triphosphate (CTP) to yield CDP-diacylglycerol (CDP-DG), a key intermediate in the biosynthesis of phospholipids. Through the action of phosphatidylserine synthase, L-serine is incorporated to form phosphatidylserine (PS), which is subsequently decarboxylated by phosphatidylserine decarboxylase to produce phosphatidylethanolamine (PE). This PE can then undergo N-acylation of its ethanolamine headgroup, catalyzed by phospholipase A1, which transfers an additional acyl group (often saturated) from an acyl-CoA to form 1-Acyl-sn-glycero-3-phosphoethanolamine (N-acyl-PE). At this point, the N-acyl-PE molecule may function as a membrane-associated signaling or structural lipid. However, it can also be routed back into central metabolism. Glycerophosphoryl diester phosphodiesterase hydrolyzes the compound to yield 1-acyl-sn-glycerol 3-phosphate, ethanolamine, and a proton. The liberated ethanolamine is further catabolized by ethanolamine ammonia-lyase, which converts it into acetaldehyde and ammonia. Acetaldehyde is then oxidized by acetaldehyde dehydrogenase in the presence of NAD⁺ and Coenzyme A to form acetyl-CoA, a core metabolic intermediate that feeds directly into the TCA cycle or glycolysis via the acetyl-CoA.

Pathway: 2-Acyl-sn-glycero-3-phosphoethanolamine (N-C16:0) metabolism (SMP0698835)